Galactose metabolism in Lacticaseibacillus rhamnosus
Subsystem of Lactobacillus rhamnosus strain Lrh47 (Tjmoutinho/Lactobacillus), a genome-scale metabolic model of Lacticaseibacillus rhamnosus. It holds 15 reactions and 25 genes.
The model file names no subsystems; reactions are grouped by the subsystem or pathway that their identifiers have in BiGG, VMH, KEGG or MetaCyc, so a group may be only a fragment of its pathway.

1. UDPglucose 4-epimerase, EC 5.1.3.2
   UDP-glucose ⇌ UDP-galactose  (cytosol)
   Genes: 47715_._280_._peg_._2644 or 47715_._280_._peg_._3001

2. UTP:alpha-D-galactose-1-phosphate uridylyltransferase, EC 2.7.7.10
   UTP + D-Galactose 1-phosphate ⇌ PPi + UDP-galactose  (cytosol)
   Genes: 47715_._280_._peg_._2645

3. a-galactosidase (stachyose), EC 3.2.1.22
   H2O + Stachyose → Galactose + Melitose  (cytosol)
   Genes: 47715_._280_._peg_._1147 or 47715_._280_._peg_._1347 or 47715_._280_._peg_._2936

4. melibiose galactohydrolase, EC 3.2.1.22
   H2O + Melibiose ⇌ D-Glucose + Galactose  (cytosol)
   Genes: 47715_._280_._peg_._1147 or 47715_._280_._peg_._1347 or 47715_._280_._peg_._2936

5. ATP:D-galactose 1-phosphotransferase, EC 2.7.1.6
   ATP + Galactose ⇌ ADP + H+ + D-Galactose 1-phosphate  (cytosol)
   Genes: 47715_._280_._peg_._2643

6. Raffinose galactohydrolase, EC 3.2.1.22
   H2O + Melitose → Sucrose + Galactose  (cytosol)
   Genes: 47715_._280_._peg_._1147 or 47715_._280_._peg_._1347 or 47715_._280_._peg_._2936

7. sucrose glucohydrolase, EC 3.2.1.10, 3.2.1.20, 3.2.1.48
   H2O + Sucrose → D-Glucose + D-Fructose  (cytosol)
   Genes: (47715_._280_._peg_._2433 or 47715_._280_._peg_._2434 or 47715_._280_._peg_._2955) or 47715_._280_._peg_._606 or (47715_._280_._peg_._2884 or 47715_._280_._peg_._359)

8. Lactose 6-phosphate 6-phosphogalactohydrolase, EC 3.2.1.85
   H2O + Lactose-6-phosphate → beta-D-Glucose + 6-Phospho-D-galactose  (cytosol)
   Genes: 47715_._280_._peg_._2319 or 47715_._280_._peg_._2640 or 47715_._280_._peg_._333

9. D-Galactose 6-phosphate ketol-isomerase, EC 5.3.1.26
   6-Phospho-D-galactose ⇌ D-Tagatose 6-phosphate  (cytosol)
   Genes: 47715_._280_._peg_._2660 or 47715_._280_._peg_._2659

10. UTP:D-Tagatose 6-phosphate 1-phosphotransferase, EC 2.7.1.11
   UTP + D-Tagatose 6-phosphate ⇌ UDP + H+ + D-Tagatose 1,6-biphosphate  (cytosol)
   Genes: 47715_._280_._peg_._199

11. CTP:D-Tagatose 6-phosphate 1-phosphotransferase, EC 2.7.1.11
   CTP + D-Tagatose 6-phosphate ⇌ H+ + CDP + D-Tagatose 1,6-biphosphate  (cytosol)
   Genes: 47715_._280_._peg_._199

12. ATP:D-tagatose-6-phosphate 1-phosphotransferase, EC 2.7.1.11, 2.7.1.144, 2.7.1.56
   ATP + D-Tagatose 6-phosphate ⇌ ADP + H+ + D-Tagatose 1,6-biphosphate  (cytosol)
   Genes: ((47715_._280_._peg_._1538 or 47715_._280_._peg_._2657) and 47715_._280_._peg_._67) or 47715_._280_._peg_._52 or 47715_._280_._peg_._199 or 47715_._280_._peg_._2643

13. ITP:D-Tagatose 6-phosphate 1-phosphotransferase, EC 2.7.1.11
   ITP + D-Tagatose 6-phosphate ⇌ H+ + IDP + D-Tagatose 1,6-biphosphate  (cytosol)
   Genes: 47715_._280_._peg_._199

14. D-tagatose 1,6-bisphosphate D-glyceraldehyde-3-phosphate-lyase (glycerone-phosphate-forming), EC 4.1.2.40
   D-Tagatose 1,6-biphosphate ⇌ Glycerone-phosphate + Glyceraldehyde3-phosphate  (cytosol)
   Genes: 47715_._280_._peg_._1609 or 47715_._280_._peg_._2658

15. rxn03838, EC 3.2.1.22
   H2O + Manninotriose → Galactose + Melibiose  (cytosol)
   Genes: 47715_._280_._peg_._1147 or 47715_._280_._peg_._1347 or 47715_._280_._peg_._2936